A KEGG organism pathway
Organism: Pandoraea pnomenusa (Prokaryotes > Bacteria > Betaproteobacteria > Pandoraea)
Derived from the reference map by orthology, which does not show that the pathway is active here.

## Reaction sequence 1
1) D-Fructose 6-phosphate + D-Glyceraldehyde 3-phosphate <=> D-Erythrose 4-phosphate + D-Xylulose 5-phosphate (R01067, EC 2.2.1.1). Catalysed by transketolase: X636_07160.
2) D-Erythrose 4-phosphate + D-Fructose 6-phosphate <=> Sedoheptulose 7-phosphate + D-Glyceraldehyde 3-phosphate. Sedoheptulose 7-phosphate + D-Glyceraldehyde 3-phosphate <=> D-Erythrose 4-phosphate + D-Fructose 6-phosphate (R08575, EC 2.2.1.2). Catalysed by transaldolase: X636_21270.
3) Sedoheptulose 7-phosphate + D-Glyceraldehyde 3-phosphate <=> D-Ribose 5-phosphate + D-Xylulose 5-phosphate (R01641, EC 2.2.1.1). Catalysed by transketolase: X636_07160.
4) D-Xylulose 5-phosphate <=> D-Ribulose 5-phosphate. D-Ribulose 5-phosphate <=> D-Xylulose 5-phosphate (R01529, EC 5.1.3.1). Catalysed by ribulose-phosphate 3-epimerase: X636_08000.
5) D-Ribulose 5-phosphate <=> D-Ribose 5-phosphate. D-Ribose 5-phosphate <=> D-Ribulose 5-phosphate (R01056, EC 5.3.1.6). Catalysed by ribose 5-phosphate isomerase A: X636_21275.

## Reaction sequence 2
1) beta-D-Glucose 6-phosphate => D-Glucono-1,5-lactone 6-phosphate. beta-D-Glucose 6-phosphate + NADP+ <=> D-Glucono-1,5-lactone 6-phosphate + NADPH + H+ (R02736, EC 1.1.1.363, 1.1.1.49). Catalysed by glucose-6-phosphate 1-dehydrogenase: X636_15970.
2) D-Glucono-1,5-lactone 6-phosphate => 6-Phospho-D-gluconate. D-Glucono-1,5-lactone 6-phosphate + H2O <=> 6-Phospho-D-gluconate (R02035, EC 3.1.1.31). Catalysed by 6-phosphogluconolactonase: X636_15975.
3) 6-Phospho-D-gluconate => 2-Dehydro-3-deoxy-6-phospho-D-gluconate. 6-Phospho-D-gluconate <=> 2-Dehydro-3-deoxy-6-phospho-D-gluconate + H2O (R02036, EC 4.2.1.12). Catalysed by phosphogluconate dehydratase: X636_14695, X636_15965.
4) 2-Dehydro-3-deoxy-6-phospho-D-gluconate <=> D-Glyceraldehyde 3-phosphate + Pyruvate (R05605, EC 4.1.2.14). Catalysed by 2-dehydro-3-deoxyphosphogluconate aldolase / (4S)-4-hydroxy-2-oxoglutarate aldolase: X636_14700.

## Reaction sequence 3 (genes listed for only part of it)
1) beta-D-Glucose 6-phosphate => D-Glucono-1,5-lactone 6-phosphate. Reaction R02736 (X636_15970), as in step 1 of reaction sequence 2. Alternatively: beta-D-Glucose 6-phosphate + NAD+ <=> D-Glucono-1,5-lactone 6-phosphate + NADH + H+ (R10907, EC 1.1.1.363). Catalysed by glucose-6-phosphate 1-dehydrogenase: X636_15970.
2) D-Glucono-1,5-lactone 6-phosphate => 6-Phospho-D-gluconate. Reaction R02035 (X636_15975), as in step 2 of reaction sequence 2.
3) 6-Phospho-D-gluconate => D-Ribulose 5-phosphate. Reaction R01528 or R10221. No gene is listed for this step.
4) D-Ribulose 5-phosphate <=> D-Xylulose 5-phosphate. Reaction R01529 (X636_08000), as in step 4 of reaction sequence 1.
5) From the product of step 3: D-Ribulose 5-phosphate <=> D-Ribose 5-phosphate. Reaction R01056 (X636_21275), as in step 5 of reaction sequence 1.
6) D-Ribose 5-phosphate + D-Xylulose 5-phosphate <=> Sedoheptulose 7-phosphate + D-Glyceraldehyde 3-phosphate. Reaction R01641 (X636_07160), as in step 3 of reaction sequence 1.
7) Sedoheptulose 7-phosphate + D-Glyceraldehyde 3-phosphate <=> D-Erythrose 4-phosphate + D-Fructose 6-phosphate. Reaction R08575 (X636_21270), as in step 2 of reaction sequence 1.
8) D-Erythrose 4-phosphate + D-Xylulose 5-phosphate <=> D-Fructose 6-phosphate + D-Glyceraldehyde 3-phosphate. Reaction R01067 (X636_07160), as in step 1 of reaction sequence 1.
9) D-Fructose 6-phosphate <=> alpha-D-Glucose 6-phosphate. alpha-D-Glucose 6-phosphate <=> D-Fructose 6-phosphate (R13199, EC 5.3.1.9). Catalysed by glucose-6-phosphate isomerase: X636_24240.
10) alpha-D-Glucose 6-phosphate <=> beta-D-Glucose 6-phosphate (R02739, EC 5.3.1.9). Catalysed by glucose-6-phosphate isomerase: X636_24240.

## Further reactions
D-Fructose 1,6-bisphosphate <=> D-Glyceraldehyde 3-phosphate. D-Fructose 1,6-bisphosphate <=> Glycerone phosphate + D-Glyceraldehyde 3-phosphate (R01068, EC 4.1.2.13). Catalysed by fructose-bisphosphate aldolase, class II: X636_03615.
D-Ribose 5-phosphate <=> 5-Phospho-alpha-D-ribose 1-diphosphate. ATP + D-Ribose 5-phosphate <=> AMP + 5-Phospho-alpha-D-ribose 1-diphosphate (R01049, EC 2.7.6.1). Catalysed by ribose-phosphate pyrophosphokinase: X636_13205, X636_22995.
2-Dehydro-3-deoxy-D-gluconate => 2-Dehydro-3-deoxy-6-phospho-D-gluconate. ATP + 2-Dehydro-3-deoxy-D-gluconate <=> ADP + 2-Dehydro-3-deoxy-6-phospho-D-gluconate (R01541, EC 2.7.1.45). Catalysed by 2-dehydro-3-deoxygluconokinase: X636_24630.
D-Fructose 1,6-bisphosphate => D-Fructose 6-phosphate. D-Fructose 1,6-bisphosphate + H2O <=> D-Fructose 6-phosphate + Orthophosphate (R00762, EC 3.1.3.11). Catalysed by fructose-1,6-bisphosphatase I: X636_02570.
alpha-D-Glucose 6-phosphate <=> beta-D-Fructose 6-phosphate (R02740, EC 5.3.1.9). Catalysed by glucose-6-phosphate isomerase: X636_24240.
D-Gluconic acid => 6-Phospho-D-gluconate. ATP + D-Gluconic acid <=> ADP + 6-Phospho-D-gluconate (R01737, EC 2.7.1.12). Catalysed by gluconokinase: X636_14710.
D-Gluconic acid <=> 2-Keto-D-gluconic acid. D-Gluconic acid + NADP+ <=> 2-Keto-D-gluconic acid + NADPH + H+ (R01739, EC 1.1.1.215). Catalysed by glyoxylate/hydroxypyruvate/2-ketogluconate reductase: X636_06125, X636_14685.
D-Gluconic acid => 2-Keto-D-gluconic acid. D-Gluconic acid + FAD <=> 2-Keto-D-gluconic acid + FADH2 (R01741, EC 1.1.99.3). Catalysed by gluconate 2-dehydrogenase alpha chain: X636_18490; gluconate 2-dehydrogenase gamma chain: X636_18485; gluconate 2-dehydrogenase (acceptor) , cytochrome c subunit: X636_18495.
alpha-D-Ribose 1-phosphate <=> D-Ribose 5-phosphate (R01057, EC 5.4.2.2). Catalysed by phosphomannomutase / phosphoglucomutase: X636_06660.
beta-D-Glucose <=> D-Glucono-1,5-lactone. beta-D-Glucose + NAD+ <=> D-Glucono-1,5-lactone + NADH + H+ (R01520, EC 1.1.1.47). Catalysed by glucose 1-dehydrogenase: X636_02135.
beta-D-Glucose <=> D-Glucono-1,5-lactone. beta-D-Glucose + NADP+ <=> D-Glucono-1,5-lactone + NADPH + H+ (R01521, EC 1.1.1.47). Catalysed by glucose 1-dehydrogenase: X636_02135.
D-Ribose 1,5-bisphosphate => 5-Phospho-alpha-D-ribose 1-diphosphate. D-Ribose 1,5-bisphosphate + ATP <=> 5-Phospho-alpha-D-ribose 1-diphosphate + ADP (R06836, EC 2.7.4.23). Catalysed by ribose 1,5-bisphosphokinase: X636_13395.

This pathway is Pentose phosphate pathway - Pandoraea pnomenusa.
KEGG pathway prb00030
Class: Metabolism > Carbohydrate metabolism

The pentose phosphate pathway is a process of glucose turnover that produces NADPH as reducing equivalents and pentoses as essential parts of nucleotides. There are two different phases in the pathway. One is irreversible oxidative phase in which glucose-6P is converted to ribulose-5P by oxidative decarboxylation, and NADPH is generated. The other is reversible non-oxidative phase in which phosphorylated sugars are interconverted to generate xylulose-5P, ribulose-5P, and ribose-5P. Phosphoribosyl pyrophosphate (PRPP) formed from ribose-5P is an activated compound used in the biosynthesis of histidine and purine/pyrimidine nucleotides. This pathway map also shows the Entner-Doudoroff pathway where 6-P-gluconate is dehydrated and then cleaved into pyruvate and glyceraldehyde-3P.

## Modules complete in this genome
PRPP biosynthesis, ribose-5P => PRPP (M00005)
Pentose phosphate pathway, non-oxidative phase, fructose-6P => ribose-5P (M00007)
Entner-Doudoroff pathway, glucose-6P => glyceraldehyde-3P + pyruvate (M00008)
